L-glutamine degradation I in an organism or community that the file does not name
Subsystem of BV (cumbof/muODE), a genome-scale metabolic model of an organism or community that the file does not name. It holds 4 reactions and 2 genes.

- H2O + L-Glutamine → L-Glutamate + NH3 in the cytosol. L-Glutamine amidohydrolase (EC 3.5.1.38, 3.5.1.1), encoded by CP000139_1_3879. KEGG R00256; MetaNetX MNXR100030.
- H2O + L-Asparagine → NH3 + L-Aspartate in the cytosol. L-Asparagine amidohydrolase (EC 3.5.1.38, 3.5.1.1), encoded by CP000139_1_3879. KEGG R00485; MetaNetX MNXR96056.
- L-Aspartate → NH3 + Fumarate in the cytosol. L-Aspartate ammonia-lyase (EC 4.3.1.1), encoded by CP000139_1_3879 or CP000139_1_3908. KEGG R00490; MetaNetX MNXR96099.
- H2O + D-Glutamine → NH3 + D-Glutamate in the cytosol. D-Glutamine amidohydrolase (EC 3.5.1.38, 3.5.1.1), encoded by CP000139_1_3879. KEGG R01579; MetaNetX MNXR107063.

Genes: CP000139_1_3879, CP000139_1_3908